Pentose and glucuronate interconversions in Agrilactobacillus composti DSM 18527 = JCM 14202
Subsystem of Lactobacillus composti DSM 18527 = JCM 14202 (Tjmoutinho/Lactobacillus), a genome-scale metabolic model of Agrilactobacillus composti DSM 18527 = JCM 14202. It holds 17 reactions and 26 genes.
The model file names no subsystems; reactions are grouped by the subsystem or pathway that their identifiers have in BiGG, VMH, KEGG or MetaCyc, so a group may be only a fragment of its pathway.

- ATP + D-Ribulose <-> ADP + H+ + D-Ribulose5-phosphate in the cytosol. ATP:D-ribulose 5-phosphotransferase (EC 2.7.1.16, 2.7.1.47), encoded by 1423734_._3_._peg_._360 or (1423734_._3_._peg_._1611 or 1423734_._3_._peg_._1834 or 1423734_._3_._peg_._3173).
- Xylose <-> D-Lyxulose in the cytosol. D-xylose aldose-ketose-isomerase (EC 5.3.1.5), encoded by 1423734_._3_._peg_._2069 or 1423734_._3_._peg_._2781.
- ATP + D-Lyxulose <-> ADP + H+ + D-Xylulose5-phosphate in the cytosol. ATP:D-xylulose 5-phosphotransferase (EC 2.7.1.17), encoded by 1423734_._3_._peg_._2070.
- L-ribulose-5-phosphate <-> D-Xylulose5-phosphate in the cytosol. L-ribulose-5-phosphate 4-epimerase (EC 5.1.3.4), encoded by 1423734_._3_._peg_._359.
- UTP + Glucose-1-phosphate <-> PPi + UDP-glucose in the cytosol. UTP:alpha-D-glucose-1-phosphate uridylyltransferase (EC 2.7.7.9), encoded by 1423734_._3_._peg_._1180 or 1423734_._3_._peg_._755.
- D-Galacturonate <-> D-Tagaturonate in the cytosol. D-Galacturonate aldose-ketose-isomerase (EC 5.3.1.12), encoded by 1423734_._3_._peg_._1214 or 1423734_._3_._peg_._2860.
- NAD + D-Altronate <-> NADH + H+ + D-Tagaturonate in the cytosol. D-Altronate:NAD+ 3-oxidoreductase (EC 1.1.1.58), encoded by 1423734_._3_._peg_._2858.
- ATP + L-Lyxulose <-> ADP + H+ + L-Xylulose 1-phosphate in the cytosol. ATP:L-xylulose 1-phosphotransferase (EC 2.7.1.5), encoded by 1423734_._3_._peg_._1589.
- L-Xylulose 1-phosphate <-> Glycerone-phosphate + Glycolaldehyde in the cytosol. L-xylulose 1-phosphate glycolaldehyde-lyase (glycerone-phosphate-forming) (EC 4.1.2.19), encoded by 1423734_._3_._peg_._2014 or 1423734_._3_._peg_._2194.
- NAD + D-Mannonate <-> NADH + H+ + D-Fructuronate in the cytosol. D-Mannonate:NAD+ 5-oxidoreductase (EC 1.1.1.57), encoded by 1423734_._3_._peg_._1217.
- Glucuronate <-> D-Fructuronate in the cytosol. D-glucuronate aldose-ketose-isomerase (EC 5.3.1.12), encoded by 1423734_._3_._peg_._1214 or 1423734_._3_._peg_._2860.
- NADP + L-Lyxitol <-> NADPH + H+ + L-Arabinose in the cytosol. L-Arabitol:NADP+ 1-oxidoreductase (EC 1.1.1.21), encoded by 1423734_._3_._peg_._1060 or 1423734_._3_._peg_._1465 or 1423734_._3_._peg_._1551.
- L-Arabinose <-> L-Ribulose in the cytosol. L-Arabinose aldose-ketose-isomerase (EC 5.3.1.4), encoded by 1423734_._3_._peg_._358 or 1423734_._3_._peg_._1372.
- ATP + L-Ribulose <-> ADP + H+ + L-ribulose-5-phosphate in the cytosol. ATP:L-ribulose 5-phosphotransferase (EC 2.7.1.16), encoded by 1423734_._3_._peg_._360.
- L-ribulose-5-phosphate <-> L-Xylulose 5-phosphate in the cytosol. L-ribulose-5-phosphate 3-epimerase (EC 5.-.-.-, 5.1.3.1, 5.1.3.22), encoded by 1423734_._3_._peg_._363.
- D-Mannonate -> H2O + 2-keto-3-deoxygluconate in the cytosol. D-mannonate hydro-lyase (EC 4.2.1.8), encoded by 1423734_._3_._peg_._1216.
- NAD + 2-keto-3-deoxygluconate <-> NADH + H+ + 2,5-Diketo-3-deoxy-D-gluconate in the cytosol. 2-Dehydro-3-deoxy-D-gluconate:NAD+ 5-oxidoreductase (EC 1.1.1.125, 1.1.1.127), encoded by (1423734_._3_._peg_._1003 or 1423734_._3_._peg_._1374) or (1423734_._3_._peg_._1003 or 1423734_._3_._peg_._1374).